Organism: Homo sapiens
Category: Metabolic

Reactions and transport:
1. NADH + Dihydroxyacetone phosphate + Hydrogen Ion => NAD + Glycerol 3-phosphate; catalysed by Glycerol-3-phosphate dehydrogenase [NAD(+)], cytoplasmic (GPD1)
2. Osbondoyl-CoA + Glycerol 3-phosphate => Coenzyme A + LPA(22:5(4Z,7Z,10Z,13Z,16Z)/0:0); catalysed by Glycerol-3-phosphate acyltransferase 1, mitochondrial (GPAM)
3. Palmityl-CoA + LPA(22:5(4Z,7Z,10Z,13Z,16Z)/0:0) => Coenzyme A + PA(22:5(4Z,7Z,10Z,13Z,16Z)/16:0); catalysed by 1-acyl-sn-glycerol-3-phosphate acyltransferase alpha (AGPAT1)
4. Water + PA(22:5(4Z,7Z,10Z,13Z,16Z)/16:0) => DG(22:5(4Z,7Z,10Z,13Z,16Z)/16:0/0:0) + Phosphate; catalysed by Phosphatidate phosphatase LPIN1 (LPIN1)
5. DG(22:5(4Z,7Z,10Z,13Z,16Z)/16:0/0:0) + Stearidonoyl-CoA => Coenzyme A + TG(22:5(4Z,7Z,10Z,13Z,16Z)/16:0/18:4(6Z,9Z,12Z,15Z)); catalysed by Diacylglycerol O-acyltransferase 1 (DGAT1)

Linked pathways:
Glycolysis via Dihydroxyacetone phosphate

Proteins:
Glycerol-3-phosphate acyltransferase 1, mitochondrial (GPAM, Q9HCL2); Glycerol-3-phosphate dehydrogenase [NAD(+)], cytoplasmic (GPD1, P21695); 1-acyl-sn-glycerol-3-phosphate acyltransferase alpha (AGPAT1, Q99943); Diacylglycerol O-acyltransferase 1 (DGAT1, O75907); Phosphatidate phosphatase LPIN1 (LPIN1, Q14693)

Metabolites:
Coenzyme A; DG(22:5(4Z,7Z,10Z,13Z,16Z)/16:0/0:0); Dihydroxyacetone phosphate; Glycerol 3-phosphate; Hydrogen Ion; LPA(22:5(4Z,7Z,10Z,13Z,16Z)/0:0); NAD; NADH; Osbondoyl-CoA; PA(22:5(4Z,7Z,10Z,13Z,16Z)/16:0); Palmityl-CoA; Phosphate; Stearidonoyl-CoA; TG(22:5(4Z,7Z,10Z,13Z,16Z)/16:0/18:4(6Z,9Z,12Z,15Z)); Water

Summary:
A triglyceride (TG, triacylglycerol, TAG, or triacylglyceride) is an ester derived from glycerol and three fatty acids. Triglycerides are the main constituents of body fat in humans and other animals, as well as vegetable fat. They are also present in the blood to enable the bidirectional transference of adipose fat and blood glucose from the liver, and are a major component of human skin oils. (Wikipedia) De novo biosynthesis of triglycerides is also known as the phosphatidic acid pathway, and it is mainly associated with the liver and adipose tissue. All membrane-localized enzymes are coloured dark green in the image. First, dihydroxyacetone phosphate (or glycerone phosphate) from glycolysis is used by the cytosolic enzyme glycerol-3-phosphate dehydrogenase [NAD(+)] to synthesize sn-glycerol 3-phosphate. Second, the mitochondrial outer membrane enzyme glycerol-3-phosphate acyltransferase esterifies an acyl-group to the sn-1 position of sn-glycerol 3-phosphate to form 1-acyl-sn-glycerol 3-phosphate (lysophosphatidic acid or LPA). The next three steps are localized to the endoplasmic reticulum membrane. The enzyme 1-acyl-sn-glycerol-3-phosphate acyltransferase converts LPA into phosphatidic acid (1,2-diacyl-sn-glycerol 3-phosphate) by esterifying an acyl-group to the sn-2 position of the glycerol backbone. Next, magnesium-dependent phosphatidate phosphatase catalyzes the conversion of phosphatidic acid into diacylglycerol. Last, the enzyme diacylglycerol O-acyltransferase synthesizes triacylglycerol from diacylglycerol and a fatty acyl-CoA.

References:
PMID 18238778, PMID 21873652, PMID 16214399, PMID 8944226, PMID 24549054, PMID 7772607, PMID 14702039, PMID 17974005

Pathway: De Novo Triacylglycerol Biosynthesis TG(22:5(4Z,7Z,10Z,13Z,16Z)/16:0/18:4(6Z,9Z,12Z,15Z)) (SMP0025452, PW026327)